One subsystem of 813.94 (emmamglass/Bacterial_Pathogens_GENRE_Database), a genome-scale metabolic model of Chlamydia trachomatis: 3 reactions and 1 gene.
The model file names no subsystems; reactions are grouped by the subsystem or pathway that their identifiers have in BiGG, VMH, KEGG or MetaCyc, so a group may be only a fragment of its pathway.
Gene identifiers with a prefix, such as dia:Dtpsy_1592, appear to be sequence matches in KEGG and can belong to other species.

1. cis-1,3-Dichloropropene chlorohydrolase, EC 3.8.1.5
   cis-1,3-Dichloropropene + H2O <-> cis-3-Chloro-2-propene-1-ol + H+ + Cl-  (cytosol)
   Genes: dia:Dtpsy_1592

2. 1,2-Dichloroethane halidohydrolase, EC 3.8.1.5
   Dutch liquid + H2O <-> 2-Chloroethanol + H+ + Cl-  (cytosol)
   Genes: dia:Dtpsy_1592

3. trans-1,3-Dichloropropene chlorohydrolase, EC 3.8.1.5
   trans-1,3-Dichloropropene + H2O <-> trans-3-Chloro-2-propene-1-ol + H+ + Cl-  (cytosol)
   Genes: dia:Dtpsy_1592

Subsystem: Chloroalkane and chloroalkene degradation